One subsystem of 867_or_mb1_mdr_rdr_dp_mb2_lib_bz_fix (JorgeAEP/JorgeEspejel_MasterThesis), a genome-scale metabolic model of an organism or community that the file does not name: 3 reactions.
The model file names no subsystems; reactions are grouped by the subsystem or pathway that their identifiers have in BiGG, VMH, KEGG or MetaCyc, so a group may be only a fragment of its pathway.

1. Acetamide transport, extracellular
   Acetamide [extracellular space] → Acetamide [cytosol]

2. Release of biotin across the basolatral membrane
   Biotin [cytosol] ⇌ Biotin [extracellular space]

3. DH23t
   2,3-Dihydroxybenzoate [cytosol] + H+ [cytosol] → 2,3-dihydroxybenzoate [extracellular space]

Subsystem: Transport of unknown mechanism